Pathway: Metabolic pathways - Enterobacter bugandensis (part 3 of 10)
KEGG pathway ebg01100
Organism: Enterobacter bugandensis (Prokaryotes > Bacteria > Enterobacteria > Enterobacter)
Derived from the reference map by orthology, which does not show that the pathway is active here.

Riboflavin biosynthesis, plants and bacteria, GTP => riboflavin/FMN/FAD (module M00125, complete in this genome):
(3) 5-Amino-6-(5'-phosphoribosylamino)uracil <=> 5-Amino-6-(5'-phospho-D-ribitylamino)uracil. 5-Amino-6-(5'-phospho-D-ribitylamino)uracil + NADP+ <=> 5-Amino-6-(5'-phosphoribosylamino)uracil + NADPH + H+ (R03458, EC 1.1.1.193). Catalysed by diaminohydroxyphosphoribosylaminopyrimidine deaminase / 5-amino-6-(5-phosphoribosylamino)uracil reductase: ribD.
(4) 5-Amino-6-(5'-phospho-D-ribitylamino)uracil <=> 5-Amino-6-(1-D-ribitylamino)uracil. 5-Amino-6-(5'-phospho-D-ribitylamino)uracil + H2O <=> 5-Amino-6-(1-D-ribitylamino)uracil + Orthophosphate (R07280, EC 3.1.3.104). Catalysed by FMN hydrolase / 5-amino-6-(5-phospho-D-ribitylamino)uracil phosphatase: FAI37_22430; FMN hydrolase / 5-amino-6-(5-phospho-D-ribitylamino)uracil phosphatase: yigB (FAI37_07695).
(5) New starting compound: D-Ribulose 5-phosphate <=> L-3,4-Dihydroxybutan-2-one 4-phosphate. D-Ribulose 5-phosphate <=> L-3,4-Dihydroxybutan-2-one 4-phosphate + Formate (R07281, EC 4.1.99.12). Catalysed by 3,4-dihydroxy 2-butanone 4-phosphate synthase: ribB (FAI37_10090).
(6) 5-Amino-6-(1-D-ribitylamino)uracil + L-3,4-Dihydroxybutan-2-one 4-phosphate <=> 6,7-Dimethyl-8-(D-ribityl)lumazine. 5-Amino-6-(1-D-ribitylamino)uracil + L-3,4-Dihydroxybutan-2-one 4-phosphate <=> 6,7-Dimethyl-8-(D-ribityl)lumazine + 2 H2O + Orthophosphate (R04457, EC 2.5.1.78). Catalysed by 6,7-dimethyl-8-ribityllumazine synthase: ribE (FAI37_01665).
(7) 6,7-Dimethyl-8-(D-ribityl)lumazine <=> Riboflavin. 2 6,7-Dimethyl-8-(D-ribityl)lumazine <=> Riboflavin + 5-Amino-6-(1-D-ribitylamino)uracil (R00066, EC 2.5.1.9). Catalysed by riboflavin synthase: FAI37_19735.
(8) Riboflavin <=> FMN. ATP + Riboflavin <=> ADP + FMN (R00549, EC 2.7.1.26). Catalysed by riboflavin kinase / FMN adenylyltransferase: ribF (FAI37_03235).
(9) FMN <=> FAD. ATP + FMN <=> Diphosphate + FAD (R00161, EC 2.7.7.2). Catalysed by riboflavin kinase / FMN adenylyltransferase: ribF.

Menaquinone biosynthesis, chorismate (+ polyprenyl-PP) => menaquinol (module M00116, complete in this genome):
(1) Chorismate <=> Isochorismate (R01717, EC 5.4.4.2). Catalysed by isochorismate synthase: entC (FAI37_00720); menaquinone-specific isochorismate synthase: menF (FAI37_13705).
(2) Isochorismate <=> 2-Succinyl-5-enolpyruvyl-6-hydroxy-3-cyclohexene-1-carboxylate. Isochorismate + 2-Oxoglutarate <=> 2-Succinyl-5-enolpyruvyl-6-hydroxy-3-cyclohexene-1-carboxylate + CO2 (R08165, EC 2.2.1.9). Catalysed by 2-succinyl-5-enolpyruvyl-6-hydroxy-3-cyclohexene-1-carboxylate synthase: menD (FAI37_13710).
(3) 2-Succinyl-5-enolpyruvyl-6-hydroxy-3-cyclohexene-1-carboxylate <=> (1R,6R)-6-Hydroxy-2-succinylcyclohexa-2,4-diene-1-carboxylate. 2-Succinyl-5-enolpyruvyl-6-hydroxy-3-cyclohexene-1-carboxylate <=> (1R,6R)-6-Hydroxy-2-succinylcyclohexa-2,4-diene-1-carboxylate + Pyruvate (R08166, EC 4.2.99.20). Catalysed by 2-succinyl-6-hydroxy-2,4-cyclohexadiene-1-carboxylate synthase: menH (FAI37_13715).
(4) (1R,6R)-6-Hydroxy-2-succinylcyclohexa-2,4-diene-1-carboxylate <=> 2-Succinylbenzoate. 2-Succinylbenzoate + H2O <=> (1R,6R)-6-Hydroxy-2-succinylcyclohexa-2,4-diene-1-carboxylate (R04031, EC 4.2.1.113). Catalysed by o-succinylbenzoate synthase: menC (FAI37_13725).
(5) 2-Succinylbenzoate <=> 2-Succinylbenzoyl-CoA. ATP + 2-Succinylbenzoate + CoA <=> AMP + Diphosphate + 2-Succinylbenzoyl-CoA (R04030, EC 6.2.1.26). Catalysed by o-succinylbenzoate---CoA ligase: menE (FAI37_13730).
(6) 2-Succinylbenzoyl-CoA <=> 1,4-Dihydroxy-2-naphthoyl-CoA. 2-Succinylbenzoyl-CoA <=> 1,4-Dihydroxy-2-naphthoyl-CoA + H2O (R07263, EC 4.1.3.36). Catalysed by naphthoate synthase: menB (FAI37_13720).
(7) 1,4-Dihydroxy-2-naphthoyl-CoA <=> 1,4-Dihydroxy-2-naphthoate. 1,4-Dihydroxy-2-naphthoyl-CoA + H2O <=> 1,4-Dihydroxy-2-naphthoate + CoA (R07262, EC 3.1.2.28). Catalysed by 1,4-dihydroxy-2-naphthoyl-CoA hydrolase: menI (FAI37_20015).
(8) 1,4-Dihydroxy-2-naphthoate + all-trans-Polyprenyl diphosphate <=> Demethylmenaquinol. all-trans-Polyprenyl diphosphate + 1,4-Dihydroxy-2-naphthoate <=> Demethylmenaquinol + Diphosphate + CO2 (R10757, EC 2.5.1.74). Catalysed by 1,4-dihydroxy-2-naphthoate polyprenyltransferase: menA (FAI37_07300).
(9) Demethylmenaquinol <=> Menaquinol. Demethylmenaquinol + S-Adenosyl-L-methionine <=> Menaquinol + S-Adenosyl-L-homocysteine (R09736, EC 2.1.1.163). Catalysed by demethylmenaquinone methyltransferase / 2-methoxy-6-polyprenyl-1,4-benzoquinol methylase: ubiE (FAI37_07785).

Ubiquinone biosynthesis, prokaryotes, chorismate (+ polyprenyl-PP) => ubiquinol (module M00117, complete in this genome):
(1) Chorismate <=> 4-Hydroxybenzoate. 4-Hydroxybenzoate + Pyruvate <=> Chorismate (R01302, EC 4.1.3.40). Catalysed by chorismate lyase: ubiC (FAI37_05285).
(2) 4-Hydroxybenzoate + all-trans-Polyprenyl diphosphate <=> 4-Hydroxy-3-polyprenylbenzoate. all-trans-Polyprenyl diphosphate + 4-Hydroxybenzoate <=> 4-Hydroxy-3-polyprenylbenzoate + Diphosphate (R05000, EC 2.5.1.39). Catalysed by 4-hydroxybenzoate polyprenyltransferase: FAI37_05280.
(3) 4-Hydroxy-3-polyprenylbenzoate <=> 2-Polyprenylphenol. 2-Polyprenylphenol + CO2 <=> 4-Hydroxy-3-polyprenylbenzoate (R04985, EC 4.1.1.98). Catalysed by 4-hydroxy-3-polyprenylbenzoate decarboxylase: ubiD (FAI37_07825); flavin prenyltransferase: FAI37_11420, FAI37_13480.
(4) 2-Polyprenylphenol <=> 2-Polyprenyl-6-hydroxyphenol. 2-Polyprenylphenol + NADPH + H+ + Oxygen <=> 2-Polyprenyl-6-hydroxyphenol + NADP+ + H2O (R08768, EC 1.14.13.240). Catalysed by 2-polyprenylphenol 6-hydroxylase: ubiI (FAI37_10820).
(5) 2-Polyprenyl-6-hydroxyphenol <=> 2-Polyprenyl-6-methoxyphenol. 2-Polyprenyl-6-hydroxyphenol + S-Adenosyl-L-methionine <=> 2-Polyprenyl-6-methoxyphenol + S-Adenosyl-L-homocysteine (R08769, EC 2.1.1.222). Catalysed by 2-polyprenyl-6-hydroxyphenyl methylase / 3-demethylubiquinone-9 3-methyltransferase: ubiG (FAI37_13810).
(6) 2-Polyprenyl-6-methoxyphenol <=> 2-Methoxy-6-all-trans-polyprenyl-1,4-benzoquinol. 2-Polyprenyl-6-methoxyphenol + Oxygen <=> 2-Methoxy-6-all-trans-polyprenyl-1,4-benzoquinol + H2O (R12658, EC 1.14.13.-). Catalysed by 2-octaprenyl-6-methoxyphenol hydroxylase: ubiH (FAI37_10815).
(7) 2-Methoxy-6-all-trans-polyprenyl-1,4-benzoquinol <=> 5-Methoxy-2-methyl-3-(all-trans-polyprenyl)benzene-1,4-diol. S-Adenosyl-L-methionine + 2-Methoxy-6-all-trans-polyprenyl-1,4-benzoquinol <=> S-Adenosyl-L-homocysteine + 5-Methoxy-2-methyl-3-(all-trans-polyprenyl)benzene-1,4-diol (R09737, EC 2.1.1.201). Catalysed by demethylmenaquinone methyltransferase / 2-methoxy-6-polyprenyl-1,4-benzoquinol methylase: ubiE.
(8) 5-Methoxy-2-methyl-3-(all-trans-polyprenyl)benzene-1,4-diol <=> 3-Demethylubiquinol. 5-Methoxy-2-methyl-3-(all-trans-polyprenyl)benzene-1,4-diol + Reduced acceptor + Oxygen <=> 3-Demethylubiquinol + Acceptor + H2O (R12067, EC 1.14.99.60). Catalysed by 3-demethoxyubiquinol 3-hydroxylase: ubiF (FAI37_00385).
(9) 3-Demethylubiquinol <=> Ubiquinol. S-Adenosyl-L-methionine + 3-Demethylubiquinol <=> S-Adenosyl-L-homocysteine + Ubiquinol (R12657, EC 2.1.1.64). Catalysed by 2-polyprenyl-6-hydroxyphenyl methylase / 3-demethylubiquinone-9 3-methyltransferase: ubiG.

C5 isoprenoid biosynthesis, non-mevalonate pathway (module M00096, complete in this genome):
(1) D-Glyceraldehyde 3-phosphate + Pyruvate <=> 1-Deoxy-D-xylulose 5-phosphate. Pyruvate + D-Glyceraldehyde 3-phosphate <=> 1-Deoxy-D-xylulose 5-phosphate + CO2 (R05636, EC 2.2.1.7). Catalysed by 1-deoxy-D-xylulose-5-phosphate synthase: FAI37_01645.
(2) 1-Deoxy-D-xylulose 5-phosphate <=> 2-C-Methyl-D-erythritol 4-phosphate. 2-C-Methyl-D-erythritol 4-phosphate + NADP+ <=> 1-Deoxy-D-xylulose 5-phosphate + NADPH + H+ (R05688, EC 1.1.1.267). Catalysed by 1-deoxy-D-xylulose-5-phosphate reductoisomerase: ispC (FAI37_02530).
(3) 2-C-Methyl-D-erythritol 4-phosphate <=> 4-(Cytidine 5'-diphospho)-2-C-methyl-D-erythritol. 2-C-Methyl-D-erythritol 4-phosphate + CTP <=> 4-(Cytidine 5'-diphospho)-2-C-methyl-D-erythritol + Diphosphate (R05633, EC 2.7.7.60). Catalysed by 2-C-methyl-D-erythritol 4-phosphate cytidylyltransferase: ispD (FAI37_11365).
(4) 4-(Cytidine 5'-diphospho)-2-C-methyl-D-erythritol <=> 2-Phospho-4-(cytidine 5'-diphospho)-2-C-methyl-D-erythritol. 4-(Cytidine 5'-diphospho)-2-C-methyl-D-erythritol + ATP <=> 2-Phospho-4-(cytidine 5'-diphospho)-2-C-methyl-D-erythritol + ADP (R05634, EC 2.7.1.148). Catalysed by 4-diphosphocytidyl-2-C-methyl-D-erythritol kinase: ispE (FAI37_16290).
(5) 2-Phospho-4-(cytidine 5'-diphospho)-2-C-methyl-D-erythritol <=> 2-C-Methyl-D-erythritol 2,4-cyclodiphosphate. 2-Phospho-4-(cytidine 5'-diphospho)-2-C-methyl-D-erythritol <=> 2-C-Methyl-D-erythritol 2,4-cyclodiphosphate + CMP (R05637, EC 4.6.1.12). Catalysed by 2-C-methyl-D-erythritol 2,4-cyclodiphosphate synthase: ispF (FAI37_11370).
(6) 2-C-Methyl-D-erythritol 2,4-cyclodiphosphate <=> 1-Hydroxy-2-methyl-2-butenyl 4-diphosphate. 2-C-Methyl-D-erythritol 2,4-cyclodiphosphate + 2 Reduced ferredoxin <=> 1-Hydroxy-2-methyl-2-butenyl 4-diphosphate + H2O + 2 Oxidized ferredoxin (R08689, EC 1.17.7.1). Catalysed by (E)-4-hydroxy-3-methylbut-2-enyl-diphosphate synthase: ispG (FAI37_12615). Alternatively: 1-Hydroxy-2-methyl-2-butenyl 4-diphosphate + H2O + Oxidized flavodoxin <=> 2-C-Methyl-D-erythritol 2,4-cyclodiphosphate + Reduced flavodoxin (R10859, EC 1.17.7.3). Catalysed by (E)-4-hydroxy-3-methylbut-2-enyl-diphosphate synthase: ispG.
(7) 1-Hydroxy-2-methyl-2-butenyl 4-diphosphate <=> Isopentenyl diphosphate. 1-Hydroxy-2-methyl-2-butenyl 4-diphosphate + 2 Reduced ferredoxin + 2 H+ <=> Isopentenyl diphosphate + 2 Oxidized ferredoxin + H2O (R05884, EC 1.17.7.4). Catalysed by 4-hydroxy-3-methylbut-2-en-1-yl diphosphate reductase: ispH (FAI37_03215).
(8) Isopentenyl diphosphate <=> Dimethylallyl diphosphate (R01123, EC 5.3.3.2). Catalysed by isopentenyl-diphosphate Delta-isomerase: FAI37_10905.

Thiamine biosynthesis, prokaryotes, AIR (+ DXP/tyrosine) => TMP/TPP (module M00127, complete in this genome):
(1) Sulfur-carrier protein <=> Adenylyl-[sulfur-carrier protein]. Sulfur-carrier protein + ATP <=> Adenylyl-[sulfur-carrier protein] + Diphosphate (R07459, EC 2.7.7.73). Catalysed by sulfur carrier protein ThiS adenylyltransferase: FAI37_05495.
(2) Adenylyl-[sulfur-carrier protein] <=> Thiocarboxy-[sulfur-carrier protein]. [Enzyme]-S-sulfanylcysteine + Adenylyl-[sulfur-carrier protein] + Reduced acceptor <=> AMP + Thiocarboxy-[sulfur-carrier protein] + [Enzyme]-cysteine + Acceptor (R07461, EC 2.8.1.4). Catalysed by tRNA uracil 4-sulfurtransferase: thiI (FAI37_01630).
(3) New starting compound: L-Tyrosine <=> Iminoglycine. L-Tyrosine + S-Adenosyl-L-methionine + Reduced acceptor <=> Iminoglycine + 4-Cresol + 5'-Deoxyadenosine + L-Methionine + Acceptor (R10246, EC 4.1.99.19). Catalysed by 2-iminoacetate synthase: thiH (FAI37_05510).
(4) 1-Deoxy-D-xylulose 5-phosphate + Iminoglycine + Thiocarboxy-[sulfur-carrier protein] <=> 2-[(2R,5Z)-2-Carboxy-4-methylthiazol-5(2H)-ylidene]ethyl phosphate. 1-Deoxy-D-xylulose 5-phosphate + Iminoglycine + Thiocarboxy-[sulfur-carrier protein] <=> 2-[(2R,5Z)-2-Carboxy-4-methylthiazol-5(2H)-ylidene]ethyl phosphate + Sulfur-carrier protein + 2 H2O (R10247, EC 2.8.1.10). Catalysed by thiazole synthase: FAI37_05505.
(5) 2-[(2R,5Z)-2-Carboxy-4-methylthiazol-5(2H)-ylidene]ethyl phosphate <=> 2-(2-Carboxy-4-methylthiazol-5-yl)ethyl phosphate. Reaction R09977. No gene is listed for this step.
(6) New starting compound: Aminoimidazole ribotide <=> 4-Amino-2-methyl-5-(phosphooxymethyl)pyrimidine. Aminoimidazole ribotide + S-Adenosyl-L-methionine <=> 4-Amino-2-methyl-5-(phosphooxymethyl)pyrimidine + 5'-Deoxyadenosine + L-Methionine + Formate + CO (R03472, EC 4.1.99.17). Catalysed by phosphomethylpyrimidine synthase: thiC (FAI37_05485).
(7) 4-Amino-2-methyl-5-(phosphooxymethyl)pyrimidine <=> 4-Amino-5-hydroxymethyl-2-methylpyrimidine diphosphate. ATP + 4-Amino-2-methyl-5-(phosphooxymethyl)pyrimidine <=> ADP + 4-Amino-5-hydroxymethyl-2-methylpyrimidine diphosphate (R04509, EC 2.7.4.7). Catalysed by hydroxymethylpyrimidine/phosphomethylpyrimidine kinase: thiD (FAI37_14285).
(8) 4-Amino-5-hydroxymethyl-2-methylpyrimidine diphosphate + 2-(2-Carboxy-4-methylthiazol-5-yl)ethyl phosphate <=> Thiamin monophosphate. 4-Amino-5-hydroxymethyl-2-methylpyrimidine diphosphate + 2-(2-Carboxy-4-methylthiazol-5-yl)ethyl phosphate <=> Thiamin monophosphate + Diphosphate + CO2 (R10712, EC 2.5.1.3). Catalysed by thiamine-phosphate pyrophosphorylase: thiE (FAI37_05490).
(9) Thiamin monophosphate <=> Thiamin diphosphate. ATP + Thiamin monophosphate <=> ADP + Thiamin diphosphate (R00617, EC 2.7.4.16). Catalysed by thiamine-monophosphate kinase: thiL (FAI37_01655).

Deoxyribonucleotide biosynthesis, ADP/GDP/CDP/UDP => dATP/dGTP/dCTP/dUTP (module M00053, complete in this genome):
(1) ADP <=> dADP. dADP + Thioredoxin disulfide + H2O <=> Thioredoxin + ADP (R02017, EC 1.17.4.1). Catalysed by ribonucleoside-diphosphate reductase alpha chain: nrdE (FAI37_11775), nrdA (FAI37_13805); ribonucleoside-diphosphate reductase beta chain: nrdF (FAI37_11770), nrdB (FAI37_13800).
(2) dADP <=> dATP. ATP + dADP <=> ADP + dATP (R01137, EC 2.7.4.6). Catalysed by nucleoside-diphosphate kinase: FAI37_12600.
(3) New starting compound: GDP <=> dGDP. dGDP + Thioredoxin disulfide + H2O <=> GDP + Thioredoxin (R02019, EC 1.17.4.1). Catalysed by ribonucleoside-diphosphate reductase alpha chain: nrdE, nrdA; ribonucleoside-diphosphate reductase beta chain: nrdF, nrdB.
(4) dGDP <=> dGTP. ATP + dGDP <=> ADP + dGTP (R01857, EC 2.7.4.6). Catalysed by nucleoside-diphosphate kinase: FAI37_12600.
(5) New starting compound: CDP <=> dCDP. dCDP + Thioredoxin disulfide + H2O <=> Thioredoxin + CDP (R02024, EC 1.17.4.1). Catalysed by ribonucleoside-diphosphate reductase alpha chain: nrdE, nrdA; ribonucleoside-diphosphate reductase beta chain: nrdF, nrdB.
(6) dCDP <=> dCTP. ATP + dCDP <=> ADP + dCTP (R02326, EC 2.7.4.6). Catalysed by nucleoside-diphosphate kinase: FAI37_12600.
(7) New starting compound: UDP <=> dUDP. dUDP + Thioredoxin disulfide + H2O <=> Thioredoxin + UDP (R02018, EC 1.17.4.1). Catalysed by ribonucleoside-diphosphate reductase alpha chain: nrdE, nrdA; ribonucleoside-diphosphate reductase beta chain: nrdF, nrdB.
(8) dUDP <=> dUTP. ATP + dUDP <=> ADP + dUTP (R02331, EC 2.7.4.6). Catalysed by nucleoside-diphosphate kinase: FAI37_12600.

Gluconeogenesis, oxaloacetate => fructose-6P (module M00003, complete in this genome):
(1) Oxaloacetate <=> Phosphoenolpyruvate. ATP + Oxaloacetate <=> ADP + Phosphoenolpyruvate + CO2 (R00341, EC 4.1.1.49). Catalysed by phosphoenolpyruvate carboxykinase (ATP): pckA (FAI37_08410).
(2) Phosphoenolpyruvate <=> 2-Phospho-D-glycerate. Reaction R00658 (FAI37_11280), as in step 9 of module M00001.
(3) 2-Phospho-D-glycerate <=> 3-Phospho-D-glycerate. Reaction R01518 (gpmA, gpmM, gpmB), as in step 8 of module M00001.
(4) 3-Phospho-D-glycerate <=> 3-Phospho-D-glyceroyl phosphate. Reaction R01512 (FAI37_10745), as in step 7 of module M00001.
(5) 3-Phospho-D-glyceroyl phosphate <=> D-Glyceraldehyde 3-phosphate. Reaction R01061 (gap, gapA), as in step 6 of module M00001.
(6) D-Glyceraldehyde 3-phosphate <=> Glycerone phosphate. Reaction R01015 (tpiA), as in step 5 of module M00001.
(7) Glycerone phosphate + D-Glyceraldehyde 3-phosphate <=> D-Fructose 1,6-bisphosphate. Reaction R01068 (FAI37_04905, fbaA, fbaB), as in step 4 of module M00001.
(8) D-Fructose 1,6-bisphosphate <=> D-Fructose 6-phosphate. D-Fructose 1,6-bisphosphate + H2O <=> D-Fructose 6-phosphate + Orthophosphate (R00762, EC 3.1.3.11). Catalysed by fructose-1,6-bisphosphatase II: glpX (FAI37_07275); fructose-1,6-bisphosphatase I: FAI37_04240.

Siroheme biosynthesis, glutamyl-tRNA => siroheme (module M00846, complete in this genome):
(1) L-Glutamyl-tRNA(Glu) <=> (S)-4-Amino-5-oxopentanoate. Reaction R04109 (hemA), as in step 2 of module M00121.
(2) (S)-4-Amino-5-oxopentanoate <=> 5-Aminolevulinate. Reaction R02272 (hemL), as in step 3 of module M00121.
(3) 5-Aminolevulinate <=> Porphobilinogen. Reaction R00036 (hemB), as in step 4 of module M00121.
(4) Porphobilinogen <=> Hydroxymethylbilane. Reaction R00084 (hemC), as in step 5 of module M00121.
(5) Hydroxymethylbilane <=> Uroporphyrinogen III. Reaction R03165 (hemD), as in step 6 of module M00121.
(6) Uroporphyrinogen III <=> Precorrin 2. 2 S-Adenosyl-L-methionine + Uroporphyrinogen III <=> 2 S-Adenosyl-L-homocysteine + Precorrin 2 (R03194, EC 2.1.1.107). Catalysed by uroporphyrin-III C-methyltransferase / precorrin-2 dehydrogenase / sirohydrochlorin ferrochelatase: cobA (FAI37_08510), cobA (FAI37_11335); uroporphyrin-III C-methyltransferase: hemX (FAI37_07645).
(7) Precorrin 2 <=> Sirohydrochlorin. Precorrin 2 + NAD+ <=> Sirohydrochlorin + NADH + H+ (R03947, EC 1.3.1.76). Catalysed by uroporphyrin-III C-methyltransferase / precorrin-2 dehydrogenase / sirohydrochlorin ferrochelatase: cobA.
(8) Sirohydrochlorin <=> Siroheme. Siroheme + 2 H+ <=> Fe2+ + Sirohydrochlorin (R02864, EC 4.99.1.4). Catalysed by uroporphyrin-III C-methyltransferase / precorrin-2 dehydrogenase / sirohydrochlorin ferrochelatase: cobA.

PreQ1 biosynthesis, GTP => 7-Aminomethyl-7-deazaguanine (module M00988, complete in this genome):
(1) GTP <=> Formamidopyrimidine nucleoside triphosphate. Reaction R00428 (folE), as in step 1 of module M00126.
(2) Formamidopyrimidine nucleoside triphosphate <=> 2,5-Diaminopyrimidine nucleoside triphosphate. Reaction R05046 (folE), as in step 2 of module M00126.
(3) 2,5-Diaminopyrimidine nucleoside triphosphate <=> 2,5-Diamino-6-(5'-triphosphoryl-3',4'-trihydroxy-2'-oxopentyl)-amino-4-oxopyrimidine. Reaction R05048 (folE), as in step 3 of module M00126.
(4) 2,5-Diamino-6-(5'-triphosphoryl-3',4'-trihydroxy-2'-oxopentyl)-amino-4-oxopyrimidine <=> 7,8-Dihydroneopterin 3'-triphosphate. Reaction R04639 (folE), as in step 4 of module M00126.
(5) 7,8-Dihydroneopterin 3'-triphosphate <=> 6-Carboxy-5,6,7,8-tetrahydropterin. 7,8-Dihydroneopterin 3'-triphosphate + H2O <=> 6-Carboxy-5,6,7,8-tetrahydropterin + Acetaldehyde + Triphosphate (R09959, EC 4.1.2.50). Catalysed by 6-pyruvoyltetrahydropterin/6-carboxytetrahydropterin synthase: queD (FAI37_11310).
(6) 6-Carboxy-5,6,7,8-tetrahydropterin <=> 7-Carboxy-7-carbaguanine. 6-Carboxy-5,6,7,8-tetrahydropterin <=> 7-Carboxy-7-carbaguanine + Ammonia (R10002, EC 4.3.99.3). Catalysed by 7-carboxy-7-deazaguanine synthase: queE (FAI37_11305).
(7) 7-Carboxy-7-carbaguanine <=> 7-Cyano-7-carbaguanine. 2 ATP + Ammonia + 7-Carboxy-7-carbaguanine <=> 2 AMP + 2 Diphosphate + 7-Cyano-7-carbaguanine (R09978, EC 6.3.4.20). Catalysed by 7-cyano-7-deazaguanine synthase: queC (FAI37_01500).
(8) 7-Cyano-7-carbaguanine <=> 7-Aminomethyl-7-carbaguanine. 7-Aminomethyl-7-carbaguanine + 2 NADP+ <=> 7-Cyano-7-carbaguanine + 2 NADPH + 2 H+ (R07605, EC 1.7.1.13). Catalysed by 7-cyano-7-deazaguanine reductase: queF (FAI37_11210).

Shikimate pathway, phosphoenolpyruvate + erythrose-4P => chorismate (module M00022, complete in this genome):
(1) Phosphoenolpyruvate + D-Erythrose 4-phosphate <=> 2-Dehydro-3-deoxy-D-arabino-heptonate 7-phosphate. Phosphoenolpyruvate + D-Erythrose 4-phosphate + H2O <=> 2-Dehydro-3-deoxy-D-arabino-heptonate 7-phosphate + Orthophosphate (R01826, EC 2.5.1.54). Catalysed by 3-deoxy-7-phosphoheptulonate synthase: aroG (FAI37_00020), aroF (FAI37_12200), aroH (FAI37_20055).
(2) 2-Dehydro-3-deoxy-D-arabino-heptonate 7-phosphate <=> 3-Dehydroquinate. 2-Dehydro-3-deoxy-D-arabino-heptonate 7-phosphate <=> 3-Dehydroquinate + Orthophosphate (R03083, EC 4.2.3.4). Catalysed by 3-dehydroquinate synthase: aroB (FAI37_08475).
(3) 3-Dehydroquinate <=> 3-Dehydroshikimate. 3-Dehydroquinate <=> 3-Dehydroshikimate + H2O (R03084, EC 4.2.1.10). Catalysed by 3-dehydroquinate dehydratase II: aroQ (FAI37_09005).
(4) 3-Dehydroshikimate <=> Shikimate. Shikimate + NADP+ <=> 3-Dehydroshikimate + NADPH + H+ (R02413, EC 1.1.1.25). Catalysed by shikimate dehydrogenase: aroE (FAI37_08870).
(5) Shikimate <=> Shikimate 3-phosphate. ATP + Shikimate <=> ADP + Shikimate 3-phosphate (R02412, EC 2.7.1.71). Catalysed by shikimate kinase: aroL (FAI37_01805), aroK (FAI37_08470).
(6) Shikimate 3-phosphate <=> 5-O-(1-Carboxyvinyl)-3-phosphoshikimate. Phosphoenolpyruvate + Shikimate 3-phosphate <=> Orthophosphate + 5-O-(1-Carboxyvinyl)-3-phosphoshikimate (R03460, EC 2.5.1.19). Catalysed by 3-phosphoshikimate 1-carboxyvinyltransferase: aroA (FAI37_21970).
(7) 5-O-(1-Carboxyvinyl)-3-phosphoshikimate <=> Chorismate. 5-O-(1-Carboxyvinyl)-3-phosphoshikimate <=> Chorismate + Orthophosphate (R01714, EC 4.2.3.5). Catalysed by chorismate synthase: aroC (FAI37_13390).

NAD biosynthesis, aspartate => quinolinate => NAD (module M00115, complete in this genome):
(1) L-Aspartate <=> Iminoaspartate. L-Aspartate + Oxygen <=> Iminoaspartate + Hydrogen peroxide (R00481, EC 1.4.3.16). Catalysed by L-aspartate oxidase: nadB (FAI37_12330). Alternatively: L-Aspartate + NAD+ <=> Iminoaspartate + NADH + H+ (R07410, EC 1.4.1.21). Catalysed by aspartate dehydrogenase: FAI37_10705. Alternatively: L-Aspartate + NADP+ <=> Iminoaspartate + NADPH + H+ (R07407, EC 1.4.1.21). Catalysed by aspartate dehydrogenase: FAI37_10705.
(2) Iminoaspartate <=> Quinolinate. Quinolinate + 2 H2O + Orthophosphate <=> Iminoaspartate + Glycerone phosphate (R04292, EC 2.5.1.72). Catalysed by quinolinate synthase: nadA (FAI37_00040).
(3) Quinolinate <=> Nicotinate D-ribonucleotide. Nicotinate D-ribonucleotide + Diphosphate + CO2 <=> Quinolinate + 5-Phospho-alpha-D-ribose 1-diphosphate (R03348, EC 2.4.2.19). Catalysed by nicotinate-nucleotide pyrophosphorylase (carboxylating): nadC (FAI37_02890).
(4) Nicotinate D-ribonucleotide <=> Deamino-NAD+. ATP + Nicotinate D-ribonucleotide <=> Diphosphate + Deamino-NAD+ (R03005, EC 2.7.7.1, 2.7.7.18). Catalysed by nicotinate-nucleotide adenylyltransferase: nadD (FAI37_00460); HTH-type transcriptional regulator, transcriptional repressor of NAD biosynthesis genes: nadR (FAI37_03400).
(5) Deamino-NAD+ <=> NAD+. ATP + Deamino-NAD+ + Ammonia <=> AMP + Diphosphate + NAD+ (R00189, EC 6.3.1.5). Catalysed by NAD+ synthase: nadE (FAI37_20290).

Pyridoxal phosphate biosynthesis, erythrose-4P => pyridoxal-P (module M00124, complete in this genome):
(1) D-Erythrose 4-phosphate <=> 4-Phospho-D-erythronate. D-Erythrose 4-phosphate + NAD+ + H2O <=> 4-Phospho-D-erythronate + NADH + H+ (R01825, EC 1.2.1.72). Catalysed by D-erythrose 4-phosphate dehydrogenase: FAI37_10740.
(2) 4-Phospho-D-erythronate <=> 2-Oxo-3-hydroxy-4-phosphobutanoate. 4-Phospho-D-erythronate + NAD+ <=> 2-Oxo-3-hydroxy-4-phosphobutanoate + NADH + H+ (R04210, EC 1.1.1.290). Catalysed by erythronate-4-phosphate dehydrogenase: pdxB (FAI37_13435).
(3) 2-Oxo-3-hydroxy-4-phosphobutanoate <=> O-Phospho-4-hydroxy-L-threonine. O-Phospho-4-hydroxy-L-threonine + 2-Oxoglutarate <=> 2-Oxo-3-hydroxy-4-phosphobutanoate + L-Glutamate (R05085, EC 2.6.1.52). Catalysed by phosphoserine aminotransferase: serC (FAI37_21975).
(4) O-Phospho-4-hydroxy-L-threonine <=> 2-Amino-3-oxo-4-phosphonooxybutyrate. O-Phospho-4-hydroxy-L-threonine + NAD+ <=> 2-Amino-3-oxo-4-phosphonooxybutyrate + NADH + H+ (R05681, EC 1.1.1.262). Catalysed by 4-hydroxythreonine-4-phosphate dehydrogenase: pdxA (FAI37_03160).
(5) 2-Amino-3-oxo-4-phosphonooxybutyrate <=> 3-Amino-2-oxopropyl phosphate. 2-Amino-3-oxo-4-phosphonooxybutyrate <=> 3-Amino-2-oxopropyl phosphate + CO2 (R07406, EC 1.1.1.262). Catalysed by 4-hydroxythreonine-4-phosphate dehydrogenase: pdxA.
(6) 3-Amino-2-oxopropyl phosphate <=> Pyridoxine phosphate. 3-Amino-2-oxopropyl phosphate + 1-Deoxy-D-xylulose 5-phosphate <=> Pyridoxine phosphate + Orthophosphate + 2 H2O (R05838, EC 2.6.99.2). Catalysed by pyridoxine 5-phosphate synthase: pdxJ (FAI37_12385).
(7) Pyridoxine phosphate <=> Pyridoxal phosphate. Pyridoxine phosphate + Oxygen <=> Hydrogen peroxide + Pyridoxal phosphate (R00278, EC 1.4.3.5). Catalysed by pyridoxamine 5'-phosphate oxidase: pdxH (FAI37_19605).

UDP-MurNAc biosynthesis, Fru-6P => UDP-MurNAc (module M00995, complete in this genome):
(1) D-Fructose 6-phosphate <=> D-Glucosamine 6-phosphate. L-Glutamine + D-Fructose 6-phosphate <=> L-Glutamate + D-Glucosamine 6-phosphate (R00768, EC 2.6.1.16). Catalysed by glutamine---fructose-6-phosphate transaminase (isomerizing): glmS (FAI37_06760).
(2) D-Glucosamine 6-phosphate <=> alpha-D-Glucosamine 1-phosphate. alpha-D-Glucosamine 1-phosphate <=> D-Glucosamine 6-phosphate (R02060, EC 5.4.2.10). Catalysed by phosphoglucosamine mutase: glmM (FAI37_09420).
(3) alpha-D-Glucosamine 1-phosphate <=> N-Acetyl-alpha-D-glucosamine 1-phosphate. Acetyl-CoA + alpha-D-Glucosamine 1-phosphate <=> CoA + N-Acetyl-alpha-D-glucosamine 1-phosphate (R05332, EC 2.3.1.157). Catalysed by bifunctional UDP-N-acetylglucosamine pyrophosphorylase / glucosamine-1-phosphate N-acetyltransferase: glmU (FAI37_06765).
(4) N-Acetyl-alpha-D-glucosamine 1-phosphate <=> UDP-N-acetyl-alpha-D-glucosamine. UTP + N-Acetyl-alpha-D-glucosamine 1-phosphate <=> Diphosphate + UDP-N-acetyl-alpha-D-glucosamine (R00416, EC 2.7.7.23). Catalysed by bifunctional UDP-N-acetylglucosamine pyrophosphorylase / glucosamine-1-phosphate N-acetyltransferase: glmU.
(5) UDP-N-acetyl-alpha-D-glucosamine <=> UDP-N-acetyl-3-(1-carboxyvinyl)-D-glucosamine. Phosphoenolpyruvate + UDP-N-acetyl-alpha-D-glucosamine <=> UDP-N-acetyl-3-(1-carboxyvinyl)-D-glucosamine + Orthophosphate (R00660, EC 2.5.1.7). Catalysed by UDP-N-acetylglucosamine 1-carboxyvinyltransferase: murA (FAI37_09340).
(6) UDP-N-acetyl-3-(1-carboxyvinyl)-D-glucosamine <=> UDP-N-acetylmuramate. UDP-N-acetylmuramate + NAD+ <=> UDP-N-acetyl-3-(1-carboxyvinyl)-D-glucosamine + NADH + H+ (R03191, EC 1.3.1.98). Catalysed by UDP-N-acetylmuramate dehydrogenase: murB (FAI37_07895). Alternatively: UDP-N-acetylmuramate + NADP+ <=> UDP-N-acetyl-3-(1-carboxyvinyl)-D-glucosamine + NADPH + H+ (R03192, EC 1.3.1.98). Catalysed by UDP-N-acetylmuramate dehydrogenase: murB.

Tryptophan biosynthesis, chorismate => tryptophan (module M00023, complete in this genome):
(1) Chorismate <=> Anthranilate. Chorismate + Ammonia <=> Anthranilate + Pyruvate + H2O (R00985, EC 4.1.3.27). Catalysed by anthranilate synthase component I: FAI37_16630; anthranilate synthase/phosphoribosyltransferase: trpD (FAI37_16625). Alternatively: Chorismate + L-Glutamine <=> Anthranilate + Pyruvate + L-Glutamate (R00986, EC 4.1.3.27). Catalysed by anthranilate synthase component I: FAI37_16630; anthranilate synthase/phosphoribosyltransferase: trpD.
(2) Anthranilate <=> N-(5-Phospho-D-ribosyl)anthranilate. N-(5-Phospho-D-ribosyl)anthranilate + Diphosphate <=> Anthranilate + 5-Phospho-alpha-D-ribose 1-diphosphate (R01073, EC 2.4.2.18). Catalysed by anthranilate synthase/phosphoribosyltransferase: trpD.
(3) N-(5-Phospho-D-ribosyl)anthranilate <=> 1-(2-Carboxyphenylamino)-1-deoxy-D-ribulose 5-phosphate (R03509, EC 5.3.1.24). Catalysed by indole-3-glycerol phosphate synthase / phosphoribosylanthranilate isomerase: trpCF (FAI37_16620).
(4) 1-(2-Carboxyphenylamino)-1-deoxy-D-ribulose 5-phosphate <=> Indoleglycerol phosphate. 1-(2-Carboxyphenylamino)-1-deoxy-D-ribulose 5-phosphate <=> Indoleglycerol phosphate + CO2 + H2O (R03508, EC 4.1.1.48). Catalysed by indole-3-glycerol phosphate synthase / phosphoribosylanthranilate isomerase: trpCF.
(5) Indoleglycerol phosphate <=> L-Tryptophan. L-Serine + Indoleglycerol phosphate <=> L-Tryptophan + D-Glyceraldehyde 3-phosphate + H2O (R02722, EC 4.2.1.20). Catalysed by tryptophan synthase alpha chain: trpA (FAI37_16610); tryptophan synthase beta chain: trpB (FAI37_16615).

De novo pyrimidine biosynthesis, glutamine (+ PRPP) => UMP (module M00051, complete in this genome):
(1) L-Glutamine <=> Carbamoyl phosphate. 2 ATP + L-Glutamine + HCO3- + H2O <=> 2 ADP + Orthophosphate + L-Glutamate + Carbamoyl phosphate (R00575, EC 6.3.5.5). Catalysed by carbamoyl-phosphate synthase large subunit: carB (FAI37_03200); carbamoyl-phosphate synthase small subunit: carA (FAI37_03205).
(2) Carbamoyl phosphate <=> N-Carbamoyl-L-aspartate. Carbamoyl phosphate + L-Aspartate <=> Orthophosphate + N-Carbamoyl-L-aspartate (R01397, EC 2.1.3.2). Catalysed by aspartate carbamoyltransferase catalytic subunit: pyrB (FAI37_04085); aspartate carbamoyltransferase regulatory subunit: pyrI (FAI37_04090).
(3) N-Carbamoyl-L-aspartate <=> (S)-Dihydroorotate. (S)-Dihydroorotate + H2O <=> N-Carbamoyl-L-aspartate (R01993, EC 3.5.2.3). Catalysed by dihydroorotase: FAI37_04185, pyrC (FAI37_21175).
(4) (S)-Dihydroorotate <=> Orotate. (S)-Dihydroorotate + Quinone <=> Orotate + Hydroquinone (R01868, EC 1.3.5.2). Catalysed by dihydroorotate dehydrogenase: pyrD (FAI37_21815).
(5) Orotate + 5-Phospho-alpha-D-ribose 1-diphosphate <=> Orotidine 5'-phosphate. Orotidine 5'-phosphate + Diphosphate <=> Orotate + 5-Phospho-alpha-D-ribose 1-diphosphate (R01870, EC 2.4.2.10). Catalysed by orotate phosphoribosyltransferase: pyrE (FAI37_06135).
(6) Orotidine 5'-phosphate <=> UMP. Orotidine 5'-phosphate <=> UMP + CO2 (R00965, EC 4.1.1.23). Catalysed by orotidine-5'-phosphate decarboxylase: pyrF (FAI37_16730).

Glyoxylate cycle (module M00012, complete in this genome):
(1) Acetyl-CoA + Oxaloacetate <=> Citrate. Reaction R00351 (FAI37_00185), as in step 1 of module M00009.
(2) Citrate <=> cis-Aconitate. Reaction R01325 (acnA, acnB), as in step 2 of module M00009.
(3) cis-Aconitate <=> Isocitrate. Reaction R01900 (acnA, acnB), as in step 2 of module M00009.
